A KEGG organism pathway
Organism: Rhynchophorus ferrugineus (red palm weevil) (Eukaryotes > Animals > Insects > Coleoptera) (part 1 of 2)
Derived from the reference map by orthology, which does not show that the pathway is active here.

Reaction sequence 1
(1) Glycine <=> 5-Aminolevulinate. Succinyl-CoA + Glycine <=> 5-Aminolevulinate + CoA + CO2 (R00830, EC 2.3.1.37). Catalysed by 5-aminolevulinate synthase: Alas (143197417).
(2) 5-Aminolevulinate <=> Porphobilinogen. 2 5-Aminolevulinate <=> Porphobilinogen + 2 H2O (R00036, EC 4.2.1.24). Catalysed by porphobilinogen synthase: Pbgs (143203664).
(3) Porphobilinogen <=> Hydroxymethylbilane. 4 Porphobilinogen + H2O <=> Hydroxymethylbilane + 4 Ammonia (R00084, EC 2.5.1.61). Catalysed by hydroxymethylbilane synthase: l(3)02640 (143192335).
(4) Hydroxymethylbilane <=> Uroporphyrinogen III. Hydroxymethylbilane <=> Uroporphyrinogen III + H2O (R03165, EC 4.2.1.75). Catalysed by uroporphyrinogen-III synthase: 143205243.
(5) Uroporphyrinogen III <=> Coproporphyrinogen III. Uroporphyrinogen III <=> Coproporphyrinogen III + 4 CO2 (R03197, EC 4.1.1.37). Catalysed by uroporphyrinogen decarboxylase: Urod (143202780).
(6) Coproporphyrinogen III <=> Protoporphyrinogen IX. Coproporphyrinogen III + Oxygen <=> Protoporphyrinogen IX + 2 CO2 + 2 H2O (R03220, EC 1.3.3.3). Catalysed by coproporphyrinogen III oxidase: Coprox (143195505).
(7) Protoporphyrinogen IX <=> Protoporphyrin. Protoporphyrinogen IX + 3 Oxygen <=> Protoporphyrin + 3 Hydrogen peroxide (R03222, EC 1.3.3.4). Catalysed by protoporphyrinogen/coproporphyrinogen III oxidase: Ppox (143195471).
(8) Protoporphyrin <=> Heme. Protoporphyrin + Fe2+ <=> Heme + 2 H+ (R00310, EC 4.98.1.1). Catalysed by protoporphyrin/coproporphyrin ferrochelatase: FeCH (143196864).

Reaction sequence 2 (genes listed for only part of it)
(1) Acetyl-CoA <=> Acetoacetyl-CoA. 2 Acetyl-CoA <=> CoA + Acetoacetyl-CoA (R00238, EC 2.3.1.16, 2.3.1.9). Catalysed by acetyl-CoA C-acetyltransferase: Acat1 (143193154), Acat2 (143197326); acetyl-CoA acyltransferase 2: yip2 (143194984); acetyl-CoA acyltransferase: Mtpbeta (143194902).
(2) Acetoacetyl-CoA + Acetyl-CoA <=> (S)-3-Hydroxy-3-methylglutaryl-CoA. (S)-3-Hydroxy-3-methylglutaryl-CoA + CoA <=> Acetyl-CoA + H2O + Acetoacetyl-CoA (R01978, EC 2.3.3.10). Catalysed by hydroxymethylglutaryl-CoA synthase: Hmgs (143196002).
(3) (S)-3-Hydroxy-3-methylglutaryl-CoA <=> (R)-Mevalonate. Reaction R02082. No gene is listed for this step.
(4) (R)-Mevalonate <=> (R)-5-Phosphomevalonate. ATP + (R)-Mevalonate <=> ADP + (R)-5-Phosphomevalonate (R02245, EC 2.7.1.36). Catalysed by mevalonate kinase: Mvk (143193321).
(5) (R)-5-Phosphomevalonate <=> (R)-5-Diphosphomevalonate. ATP + (R)-5-Phosphomevalonate <=> ADP + (R)-5-Diphosphomevalonate (R03245, EC 2.7.4.2). Catalysed by phosphomevalonate kinase: Pmvk (143192816).
(6) (R)-5-Diphosphomevalonate <=> Isopentenyl diphosphate. ATP + (R)-5-Diphosphomevalonate <=> ADP + Orthophosphate + Isopentenyl diphosphate + CO2 (R01121, EC 4.1.1.33). Catalysed by diphosphomevalonate decarboxylase: Mvd (143204269).
(7) Isopentenyl diphosphate <=> Dimethylallyl diphosphate (R01123, EC 5.3.3.2). Catalysed by isopentenyl-diphosphate Delta-isomerase: Idi (143195340), 143197900.

Reaction sequence 3
(1) Dimethylallyl diphosphate + Isopentenyl diphosphate <=> Geranyl diphosphate. Dimethylallyl diphosphate + Isopentenyl diphosphate <=> Diphosphate + Geranyl diphosphate (R01658, EC 2.5.1.1). Catalysed by farnesyl diphosphate synthase: Fpps (143201010); geranylgeranyl diphosphate synthase, type III: qm (143190376).
(2) Geranyl diphosphate + Isopentenyl diphosphate <=> trans,trans-Farnesyl diphosphate. Geranyl diphosphate + Isopentenyl diphosphate <=> Diphosphate + trans,trans-Farnesyl diphosphate (R02003, EC 2.5.1.10). Catalysed by farnesyl diphosphate synthase: Fpps; geranylgeranyl diphosphate synthase, type III: qm.
(3) trans,trans-Farnesyl diphosphate + Isopentenyl diphosphate <=> Geranylgeranyl diphosphate. trans,trans-Farnesyl diphosphate + Isopentenyl diphosphate <=> Diphosphate + Geranylgeranyl diphosphate (R02061, EC 2.5.1.29). Catalysed by geranylgeranyl diphosphate synthase, type III: qm.

Reaction sequence 4 (genes listed for only part of it)
(1) D-Ribulose 1,5-bisphosphate <=> 2-Phosphoglycolate + 3-Phospho-D-glycerate. Reaction R03140. No gene is listed for this step.
(2) 2-Phosphoglycolate <=> Glycolate. 2-Phosphoglycolate + H2O <=> Glycolate + Orthophosphate (R01334, EC 3.1.3.18). Catalysed by phosphoglycolate phosphatase: 143204599.
(3) Glycolate + Oxygen <=> Glyoxylate + Hydrogen peroxide (R00475, EC 1.1.3.15). Catalysed by (S)-2-hydroxy-acid oxidase: Hao (143202441).
(4) Hydrogen peroxide <=> Oxygen. 2 Hydrogen peroxide <=> Oxygen + 2 H2O (R00009, EC 1.11.1.6). Catalysed by catalase: 143196648.
(5) From the product of step 3: Glyoxylate + L-Glutamate <=> 2-Oxoglutarate + Glycine. Glycine + 2-Oxoglutarate <=> Glyoxylate + L-Glutamate (R00372, EC 2.6.1.44). Catalysed by alanine-glyoxylate transaminase / (R)-3-amino-2-methylpropionate-pyruvate transaminase: 143198051; alanine-glyoxylate transaminase / serine-glyoxylate transaminase / serine-pyruvate transaminase: Agxt (143191851).
- Alternative to step 5: Glyoxylate => Glycine. L-Alanine + Glyoxylate <=> Pyruvate + Glycine (R00369, EC 2.6.1.44). Catalysed by alanine-glyoxylate transaminase / (R)-3-amino-2-methylpropionate-pyruvate transaminase: 143198051; alanine-glyoxylate transaminase / serine-glyoxylate transaminase / serine-pyruvate transaminase: Agxt.
(6) Glycine <=> L-Serine. 5,10-Methylenetetrahydrofolate + Glycine + H2O <=> Tetrahydrofolate + L-Serine (R00945, EC 2.1.2.1). Catalysed by glycine hydroxymethyltransferase: Shmt (143206790).
(7) L-Serine + Glyoxylate <=> Hydroxypyruvate + Glycine (R00588, EC 2.6.1.45). Catalysed by alanine-glyoxylate transaminase / serine-glyoxylate transaminase / serine-pyruvate transaminase: Agxt.
(8) Hydroxypyruvate <=> D-Glycerate. Reaction R01388 or R01392. No gene is listed for this step.
(9) D-Glycerate <=> 3-Phospho-D-glycerate. Reaction R01514. No gene is listed for this step.
(10) From the product of step 7: Glycine <=> Ammonia. Glycine + Tetrahydrofolate + NAD+ <=> 5,10-Methylenetetrahydrofolate + Ammonia + CO2 + NADH + H+ (R01221, EC 1.4.1.27). Catalysed by glycine cleavage system P protein (glycine dehydrogenase): 143199812; dihydrolipoyl dehydrogenase: 143199646; glycine cleavage system T protein (aminomethyltransferase): 143193568; glycine cleavage system H protein: ppl (143204248).

Reaction sequence 5 (genes listed for only part of it)
(1) Ammonia <=> L-Glutamine. ATP + L-Glutamate + Ammonia <=> ADP + Orthophosphate + L-Glutamine (R00253, EC 6.3.1.2). Catalysed by glutamine synthetase: 143196685, Gs2 (143198960).
(2) L-Glutamine <=> Carbamoyl phosphate. 2 ATP + L-Glutamine + HCO3- + H2O <=> 2 ADP + Orthophosphate + L-Glutamate + Carbamoyl phosphate (R00575, EC 6.3.5.5). Catalysed by carbamoyl-phosphate synthase / aspartate carbamoyltransferase / dihydroorotase: rudimentary (143199788).
(3) Carbamoyl phosphate <=> L-Citrulline. Reaction R01398. No gene is listed for this step.
(4) L-Citrulline <=> N-(L-Arginino)succinate. ATP + L-Citrulline + L-Aspartate <=> AMP + Diphosphate + N-(L-Arginino)succinate (R01954, EC 6.3.4.5). Catalysed by argininosuccinate synthase: Ass (143206723).
(5) N-(L-Arginino)succinate <=> L-Arginine. N-(L-Arginino)succinate <=> Fumarate + L-Arginine (R01086, EC 4.3.2.1). Catalysed by argininosuccinate lyase: Argl (143199571).
(6) L-Arginine <=> CO2 + Ammonia. Reaction R13308. No gene is listed for this step.

Further reactions
- Delta7-Avenasterol <=> 5-Dehydroavenasterol. Delta7-Avenasterol + 2 Ferrocytochrome b5 + Oxygen + 2 H+ <=> 5-Dehydroavenasterol + 2 Ferricytochrome b5 + 2 H2O (R07486, EC 1.14.19.20). Catalysed by Delta7-sterol 5-desaturase: 143206670.
- Isofucosterol <=> beta-Sitosterol. Isofucosterol + NADPH + H+ <=> beta-Sitosterol + NADP+ (R07488, EC 1.3.1.-). Catalysed by Delta24-sterol reductase: 143197766.
- Episterol <=> 5-Dehydroepisterol. Episterol + 2 Ferrocytochrome b5 + Oxygen + 2 H+ <=> 5-Dehydroepisterol + 2 Ferricytochrome b5 + 2 H2O (R07491, EC 1.14.19.20). Catalysed by Delta7-sterol 5-desaturase: 143206670.
- 24-Methylenecholesterol <=> Campesterol. 24-Methylenecholesterol + NADPH + H+ <=> Campesterol + NADP+ (R07493, EC 1.3.1.-). Catalysed by Delta24-sterol reductase: 143197766.
- 4,4-Dimethyl-5alpha-cholesta-8,14,24-trien-3beta-ol <=> 14-Demethyllanosterol. 14-Demethyllanosterol + NADP+ <=> 4,4-Dimethyl-5alpha-cholesta-8,14,24-trien-3beta-ol + NADPH + H+ (R05639, EC 1.3.1.70). Catalysed by Delta14-sterol reductase (lamin-B receptor): LBR (143190085).
- 4-Coumarate <=> p-Coumaroyl-CoA. ATP + 4-Coumarate + CoA <=> AMP + Diphosphate + p-Coumaroyl-CoA (R01616, EC 6.2.1.12). Catalysed by 4-coumarate--CoA ligase: 143205238.
- 3-Methyl-2-oxobutanoic acid <=> L-Valine. L-Valine + 2-Oxoglutarate <=> 3-Methyl-2-oxobutanoic acid + L-Glutamate (R01214, EC 2.6.1.42). Catalysed by branched-chain amino acid aminotransferase: Bcat (143194760).
- (S)-3-Methyl-2-oxopentanoic acid <=> L-Isoleucine. L-Isoleucine + 2-Oxoglutarate <=> (S)-3-Methyl-2-oxopentanoic acid + L-Glutamate (R02199, EC 2.6.1.42). Catalysed by branched-chain amino acid aminotransferase: Bcat.
- L-Glutamate <=> L-Glutamyl-tRNA(Glu). tRNA(Glu) + L-Glutamate + ATP <=> L-Glutamyl-tRNA(Glu) + Diphosphate + AMP (R05578, EC 6.1.1.17). Catalysed by glutamyl-tRNA synthetase: GluRS-m (143202121); bifunctional glutamyl/prolyl-tRNA synthetase: GluProRS (143201303).
- Riboflavin <=> FMN. ATP + Riboflavin <=> ADP + FMN (R00549, EC 2.7.1.26). Catalysed by riboflavin kinase: Rfk (143201341).
- 4-Hydroxybenzoate + all-trans-Polyprenyl diphosphate <=> 4-Hydroxy-3-polyprenylbenzoate. all-trans-Polyprenyl diphosphate + 4-Hydroxybenzoate <=> 4-Hydroxy-3-polyprenylbenzoate + Diphosphate (R05000, EC 2.5.1.39). Catalysed by 4-hydroxybenzoate polyprenyltransferase: Coq2 (143201222).
- 2-Methoxy-6-all-trans-polyprenyl-1,4-benzoquinol <=> 5-Methoxy-2-methyl-3-(all-trans-polyprenyl)benzene-1,4-diol. S-Adenosyl-L-methionine + 2-Methoxy-6-all-trans-polyprenyl-1,4-benzoquinol <=> S-Adenosyl-L-homocysteine + 5-Methoxy-2-methyl-3-(all-trans-polyprenyl)benzene-1,4-diol (R09737, EC 2.1.1.201). Catalysed by 2-methoxy-6-polyprenyl-1,4-benzoquinol methylase: Coq5 (143194014).
- D-Mannose 6-phosphate <=> D-Mannose 1-phosphate (R01818, EC 5.4.2.8). Catalysed by phosphomannomutase: Pmm2 (143206597).
- D-Mannose 1-phosphate <=> GDP-mannose. GTP + D-Mannose 1-phosphate <=> Diphosphate + GDP-mannose (R00885, EC 2.7.7.13). Catalysed by mannose-1-phosphate guanylyltransferase: Gmppb (143192604), Gmppa (143196470).
- L-Methionine <=> S-Adenosyl-L-methionine. Orthophosphate + Diphosphate + S-Adenosyl-L-methionine <=> ATP + L-Methionine + H2O (R00177, EC 2.5.1.6). Catalysed by S-adenosylmethionine synthetase: Sam-S (143195472).
- Acetyl-CoA + Oxaloacetate <=> Citrate. Citrate + CoA <=> Acetyl-CoA + H2O + Oxaloacetate (R00351, EC 2.3.3.1). Catalysed by citrate synthase: kdn (143202528).
- (S)-Malate <=> Oxaloacetate. (S)-Malate + NAD+ <=> Oxaloacetate + NADH + H+ (R00342, EC 1.1.1.37). Catalysed by malate dehydrogenase: Mdh1 (143193406).
- Amylose <=> Starch (R02110, EC 2.4.1.18). Catalysed by 1,4-alpha-glucan branching enzyme: AGBE (143197660).
- L-Aspartate <=> beta-Alanine. L-Aspartate <=> beta-Alanine + CO2 (R00489, EC 4.1.1.15). Catalysed by glutamate decarboxylase: Gad1 (143201461).
- Phenylpyruvate <=> L-Phenylalanine. L-Phenylalanine + 2-Oxoglutarate <=> Phenylpyruvate + L-Glutamate (R00694, EC 2.6.1.1). Catalysed by aspartate aminotransferase, cytoplasmic: Got1 (143193073), 143193875; aspartate aminotransferase, mitochondrial: Got2 (143192457), 143192879.
- 24-Methylenecholesterol <=> 24-epi-Campesterol. 24-Methylenecholesterol + NADPH + H+ <=> 24-epi-Campesterol + NADP+ (R11096, EC 1.3.1.-). Catalysed by Delta24-sterol reductase: 143197766.
- trans,trans-Farnesyl diphosphate <=> ditrans,polycis-Polyprenyl diphosphate. trans,trans-Farnesyl diphosphate + n Isopentenyl diphosphate <=> ditrans,polycis-Polyprenyl diphosphate + n Diphosphate (R05556, EC 2.5.1.87). Catalysed by ditrans,polycis-polyprenyl diphosphate synthase: Dhdds (143203635); dehydrodolichyl diphosphate syntase complex subunit NUS1: Tango14 (143193642).
- trans,trans-Farnesyl diphosphate <=> S-Farnesyl protein. trans,trans-Farnesyl diphosphate + Protein-cysteine <=> S-Farnesyl protein + Diphosphate (R09844, EC 2.5.1.58). Catalysed by protein farnesyltransferase subunit beta: Fntb (143201669); protein farnesyltransferase/geranylgeranyltransferase type-1 subunit alpha: Fnta (143196547).
- S-Farnesyl protein <=> Protein C-terminal S-farnesyl-L-cysteine. S-Farnesyl protein + H2O <=> Protein C-terminal S-farnesyl-L-cysteine + Peptide (R09845, EC 3.4.24.84). Catalysed by STE24 endopeptidase: 143195859; intramembrane prenyl-peptidase: Sras (143196144).
- Protein C-terminal S-farnesyl-L-cysteine <=> Protein C-terminal S-farnesyl-L-cysteine methyl ester. S-Adenosyl-L-methionine + Protein C-terminal S-farnesyl-L-cysteine <=> S-Adenosyl-L-homocysteine + Protein C-terminal S-farnesyl-L-cysteine methyl ester (R04496, EC 2.1.1.100). Catalysed by protein-S-isoprenylcysteine O-methyltransferase: ste14 (143203122).
- Zymosterol <=> 5alpha-Cholest-8-en-3beta-ol. Zymosterol + NADPH + H+ <=> 5alpha-Cholest-8-en-3beta-ol + NADP+ (R07498, EC 1.3.1.72). Catalysed by Delta24-sterol reductase: 143197766.
- Acetyl-CoA + Oxaloacetate <=> Citrate. ATP + Citrate + CoA <=> ADP + Orthophosphate + Acetyl-CoA + Oxaloacetate (R00352, EC 2.3.3.8). Catalysed by ATP citrate (pro-S)-lyase: ATPCL (143193974).
- Acetyl-CoA <=> Malonyl-CoA. ATP + Acetyl-CoA + HCO3- <=> ADP + Orthophosphate + Malonyl-CoA (R00742, EC 6.4.1.2). Catalysed by acetyl-CoA carboxylase / biotin carboxylase 1: ACC (143193841).
- Acetaldehyde <=> Acetate. Acetaldehyde + NAD+ + H2O <=> Acetate + NADH + H+ (R00710, EC 1.2.1.3). Catalysed by aldehyde dehydrogenase (NAD+): 143195058, 143199983, 143203973; aldehyde dehydrogenase family 7 member A1: Aldh7A1 (143191175).
- Acetate <=> Acetyl-CoA. ATP + Acetate + CoA <=> AMP + Diphosphate + Acetyl-CoA (R00235, EC 6.2.1.1). Catalysed by acetyl-CoA synthetase: AcCoAS (143204062).
- Propanoyl-CoA + Acetyl-CoA <=> 2-Methylacetoacetyl-CoA. Propanoyl-CoA + Acetyl-CoA <=> CoA + 2-Methylacetoacetyl-CoA (R00927, EC 2.3.1.16). Catalysed by acetyl-CoA acyltransferase 2: yip2; acetyl-CoA acyltransferase: Mtpbeta.
- trans-Cinnamate <=> Cinnamoyl-CoA. ATP + trans-Cinnamate + CoA <=> AMP + Diphosphate + Cinnamoyl-CoA (R02255, EC 6.2.1.12). Catalysed by 4-coumarate--CoA ligase: 143205238.
- Acetaldehyde <=> Acetate. Acetaldehyde + NADP+ + H2O <=> Acetate + NADPH + H+ (R00711, EC 1.2.1.5). Catalysed by aldehyde dehydrogenase (NAD(P)+): 143195071.
- Very-long-chain acyl-CoA + Malonyl-CoA <=> Very-long-chain 3-oxoacyl-CoA. Very-long-chain acyl-CoA + Malonyl-CoA <=> Very-long-chain 3-oxoacyl-CoA + CO2 + CoA (R10825, EC 2.3.1.199). Catalysed by elongation of very long chain fatty acids protein 6: Baldspot (143201959); elongation of very long chain fatty acids protein 4: 143191253.
- 4-Hydroxybenzoate + all-trans-Nonaprenyl diphosphate <=> 3-Nonaprenyl-4-hydroxybenzoate. all-trans-Nonaprenyl diphosphate + 4-Hydroxybenzoate <=> Diphosphate + 3-Nonaprenyl-4-hydroxybenzoate (R07273, EC 2.5.1.39). Catalysed by 4-hydroxybenzoate polyprenyltransferase: Coq2.
- L-Aspartate <=> Oxaloacetate. L-Aspartate + 2-Oxoglutarate <=> Oxaloacetate + L-Glutamate (R00355, EC 2.6.1.1). Catalysed by aspartate aminotransferase, cytoplasmic: Got1, 143193875; aspartate aminotransferase, mitochondrial: Got2, 143192879.
- Pyruvate <=> Phosphoenolpyruvate. ATP + Pyruvate <=> ADP + Phosphoenolpyruvate (R00200, EC 2.7.1.40). Catalysed by pyruvate kinase: 143195080.
- Pyruvate <=> Acetyl-CoA. Pyruvate + CoA + NAD+ <=> Acetyl-CoA + CO2 + NADH + H+ (R00209, EC 1.2.1.104). Catalysed by pyruvate dehydrogenase E1 component subunit beta: Pdhb (143193202); dihydrolipoyl dehydrogenase: 143199646; pyruvate dehydrogenase E2 component (dihydrolipoyllysine-residue acetyltransferase): muc (143204157).
- Oxaloacetate <=> Phosphoenolpyruvate. GTP + Oxaloacetate <=> GDP + Phosphoenolpyruvate + CO2 (R00431, EC 4.1.1.32). Catalysed by phosphoenolpyruvate carboxykinase (GTP): 143200890.
- Oxaloacetate <=> Phosphoenolpyruvate. ITP + Oxaloacetate <=> IDP + Phosphoenolpyruvate + CO2 (R00726, EC 4.1.1.32). Catalysed by phosphoenolpyruvate carboxykinase (GTP): 143200890.
- Caffeate <=> Caffeoyl-CoA. ATP + Caffeate + CoA <=> AMP + Diphosphate + Caffeoyl-CoA (R01943, EC 6.2.1.12). Catalysed by 4-coumarate--CoA ligase: 143205238.
- Ferulate <=> Feruloyl-CoA. ATP + Ferulate + CoA <=> AMP + Diphosphate + Feruloyl-CoA (R02194, EC 6.2.1.12). Catalysed by 4-coumarate--CoA ligase: 143205238.
- Sinapyl alcohol <=> Syringyl lignin (R03919, EC 1.11.1.7). Catalysed by peroxiredoxin 6: Prx6a (143199722).
- Sinapate <=> Sinapoyl-CoA. ATP + Sinapate + CoA <=> AMP + Diphosphate + Sinapoyl-CoA (R02221, EC 6.2.1.12). Catalysed by 4-coumarate--CoA ligase: 143205238.
- 5-Hydroxyferulic acid <=> 5-Hydroxyferuloyl-CoA. 5-Hydroxyferulic acid + CoA + ATP <=> 5-Hydroxyferuloyl-CoA + AMP + Diphosphate (R06583, EC 6.2.1.12). Catalysed by 4-coumarate--CoA ligase: 143205238.
- L-Tyrosine <=> 3,4-Dihydroxy-L-phenylalanine. L-Tyrosine + Oxygen <=> 3,4-Dihydroxy-L-phenylalanine + H2O (R00731, EC 1.14.18.1). Catalysed by tyrosinase: 143199521.
- L-Tyrosine <=> 3-(4-Hydroxyphenyl)pyruvate. L-Tyrosine + 2-Oxoglutarate <=> 3-(4-Hydroxyphenyl)pyruvate + L-Glutamate (R00734, EC 2.6.1.1). Catalysed by aspartate aminotransferase, cytoplasmic: Got1, 143193875; aspartate aminotransferase, mitochondrial: Got2, 143192879.
- Tyramine <=> Dopamine. Tyramine + Oxygen + NADH + H+ <=> Dopamine + NAD+ + H2O (R02383, EC 1.14.18.1). Catalysed by tyrosinase: 143199521.
- L-Tyrosine <=> 3,4-Dihydroxy-L-phenylalanine. L-Tyrosine + Tetrahydrobiopterin + Oxygen <=> 3,4-Dihydroxy-L-phenylalanine + 4a-Hydroxytetrahydrobiopterin (R07212, EC 1.14.16.2). Catalysed by tyrosine 3-monooxygenase: ple (143203389).
- Coniferyl alcohol <=> Guaiacyl lignin (R02596, EC 1.11.1.7). Catalysed by peroxiredoxin 6: Prx6a.
- 4-Coumaryl alcohol <=> p-Hydroxyphenyl lignin (R04007, EC 1.11.1.7). Catalysed by peroxiredoxin 6: Prx6a.
- Dimethylallyl diphosphate <=> tRNA containing 6-isopentenyladenosine. Dimethylallyl diphosphate + tRNA adenine <=> Diphosphate + tRNA containing 6-isopentenyladenosine (R01122, EC 2.5.1.75). Catalysed by tRNA dimethylallyltransferase: 143198616.
- Menaquinol <=> 2,3-Epoxymenaquinone. 2,3-Epoxymenaquinone + Gla protein + H2O <=> Menaquinol + Gla protein precursor + CO2 + Oxygen (R09991, EC 4.1.1.90). Catalysed by vitamin K-dependent gamma-carboxylase: GC (143201944).
- Menaquinone <=> 2,3-Epoxymenaquinone. 2,3-Epoxymenaquinone + Dithiothreitol <=> Menaquinone + Oxidized dithiothreitol + H2O (R09992, EC 1.17.4.4). Catalysed by vitamin-K-epoxide reductase (warfarin-sensitive): Vkor (143205155).
- Phylloquinone <=> Vitamin K1 epoxide. Phylloquinone + Oxidized dithiothreitol + H2O <=> Vitamin K1 epoxide + Dithiothreitol (R03511, EC 1.17.4.4). Catalysed by vitamin-K-epoxide reductase (warfarin-sensitive): Vkor.
- Phylloquinol <=> Vitamin K1 epoxide. Gla protein + Vitamin K1 epoxide + H2O <=> Gla protein precursor + Phylloquinol + CO2 + Oxygen (R05144, EC 4.1.1.90). Catalysed by vitamin K-dependent gamma-carboxylase: GC.
- L-Histidine <=> Histamine. L-Histidine <=> Histamine + CO2 (R01167, EC 4.1.1.22). Catalysed by histidine decarboxylase: Hdc (143200546).
- L-Glutamate <=> 2-Oxoglutarate. 2 L-Glutamate + NAD+ <=> L-Glutamine + 2-Oxoglutarate + NADH + H+ (R00093, EC 1.4.1.14). Catalysed by glutamate synthase (NADH): 143202963.
- 2-Oxoglutarate <=> Succinyl-CoA. 2-Oxoglutarate + CoA + NAD+ <=> Succinyl-CoA + CO2 + NADH + H+ (R08549, EC 1.2.1.105). Catalysed by 2-oxoglutarate dehydrogenase E1 component: Ogdh (143202513), 143203189; dihydrolipoyl dehydrogenase: 143199646; 2-oxoglutarate dehydrogenase E2 component (dihydrolipoamide succinyltransferase): 143201349.
- L-Glutamate <=> L-Glutamyl 5-phosphate. ATP + L-Glutamate <=> ADP + L-Glutamyl 5-phosphate (R00239, EC 2.7.2.11). Catalysed by delta-1-pyrroline-5-carboxylate synthetase: P5CS (143196657), 143196658.
- Uroporphyrinogen I <=> Coproporphyrinogen I. Uroporphyrinogen I <=> Coproporphyrinogen I + 4 CO2 (R04972, EC 4.1.1.37). Catalysed by uroporphyrinogen decarboxylase: Urod.
- Coproporphyrinogen III <=> Coproporphyrin III. Coproporphyrinogen III + 3 Oxygen <=> Coproporphyrin III + 3 Hydrogen peroxide (R04178, EC 1.3.3.15). Catalysed by protoporphyrinogen/coproporphyrinogen III oxidase: Ppox.
- Heme <=> Heme O. Heme + H2O + trans,trans-Farnesyl diphosphate <=> Heme O + Diphosphate (R07411, EC 2.5.1.141). Catalysed by heme o synthase: Cox10 (143191907).
- Heme O <=> Heme A. Heme O + H2O + 2 Acceptor <=> Heme A + 2 Reduced acceptor (R07412, EC 1.17.99.9). Catalysed by heme a synthase: 143195077.
- 3-Phospho-D-glycerate <=> 3-Phospho-D-glyceroyl phosphate. ATP + 3-Phospho-D-glycerate <=> ADP + 3-Phospho-D-glyceroyl phosphate (R01512, EC 2.7.2.3). Catalysed by phosphoglycerate kinase: Pgk (143193845).
- 3-Phospho-D-glycerate <=> 3-Phosphonooxypyruvate. 3-Phospho-D-glycerate + NAD+ <=> 3-Phosphonooxypyruvate + NADH + H+ (R01513, EC 1.1.1.95). Catalysed by D-3-phosphoglycerate dehydrogenase / 2-oxoglutarate reductase: 143192472.
- L-Serine <=> Pyruvate. L-Serine <=> Pyruvate + Ammonia (R00220, EC 4.3.1.19). Catalysed by threonine dehydratase: Srr (143201667).
- L-Serine <=> O-Phospho-L-serine. O-Phospho-L-serine + H2O <=> L-Serine + Orthophosphate (R00582, EC 3.1.3.3). Catalysed by phosphoserine phosphatase: aay (143194461).
- O-Phospho-L-serine <=> 3-Phosphonooxypyruvate. O-Phospho-L-serine + 2-Oxoglutarate <=> 3-Phosphonooxypyruvate + L-Glutamate (R04173, EC 2.6.1.52). Catalysed by phosphoserine aminotransferase: 143195524.
- L-Cystathionine <=> L-Cysteine. L-Cystathionine + H2O <=> L-Cysteine + Ammonia + 2-Oxobutanoate (R01001, EC 4.4.1.1). Catalysed by cystathionine gamma-lyase: Cth (143200326).
- 2-Oxo-5-methylthiopentanoic acid <=> Homomethionine. 2-Oxo-5-methylthiopentanoic acid + L-Amino acid <=> Homomethionine + 2-Oxo acid (R08622, EC 2.6.1.-). Catalysed by branched-chain amino acid aminotransferase: Bcat.
- L-Homocysteine <=> L-Methionine. S-Methyl-L-methionine + L-Homocysteine <=> 2 L-Methionine (R11063, EC 2.1.1.10). Catalysed by homocysteine S-methyltransferase: 143194177.
- D-Glycerate <=> 2-Phospho-D-glycerate. D-Glycerate + ATP <=> 2-Phospho-D-glycerate + ADP (R08572, EC 2.7.1.165). Catalysed by glycerate 2-kinase: 143190615.
- 2-Phospho-D-glycerate <=> 3-Phospho-D-glycerate (R01518, EC 5.4.2.11). Catalysed by 2,3-bisphosphoglycerate-dependent phosphoglycerate mutase: 143190717, 143197403.
- Ammonia <=> L-Glutamine. L-Glutamine + H2O <=> L-Glutamate + Ammonia (R00256, EC 3.5.1.2, 6.3.5.5). Catalysed by glutaminase: GLS (143197316); carbamoyl-phosphate synthase / aspartate carbamoyltransferase / dihydroorotase: rudimentary.
- L-Proline <=> (S)-1-Pyrroline-5-carboxylate. L-Proline + NAD+ <=> (S)-1-Pyrroline-5-carboxylate + NADH + H+ (R01248, EC 1.5.1.2). Catalysed by pyrroline-5-carboxylate reductase: P5cr (143190169).
- L-Proline <=> (S)-1-Pyrroline-5-carboxylate. L-Proline + NADP+ <=> (S)-1-Pyrroline-5-carboxylate + NADPH + H+ (R01251, EC 1.5.1.2). Catalysed by pyrroline-5-carboxylate reductase: P5cr.
- L-Proline <=> (S)-1-Pyrroline-5-carboxylate. L-Proline + Quinone <=> (S)-1-Pyrroline-5-carboxylate + Hydroquinone (R01253, EC 1.5.5.2). Catalysed by proline dehydrogenase: slgA (143193167).
- ADP <=> ATP. ATP + H2O <=> ADP + Orthophosphate (R00086, EC 3.6.1.15). Catalysed by nucleoside-triphosphatase: 143191699.
- ATP + 1-Acylglycerol <=> ADP + 1-Acyl-sn-glycerol 3-phosphate (R02757, EC 2.7.1.94). Catalysed by acylglycerol kinase: Mulk (143205076).
- Links 1-Acylglycerol and Glycerol. 1-Acylglycerol + H2O <=> Glycerol + Fatty acid (R01351, EC 3.1.1.23). Catalysed by abhydrolase domain-containing protein 16A: 143204265.
- Links Glycerol and D-Glyceraldehyde. Glycerol + NAD+ <=> D-Glyceraldehyde + NADH + H+ (R01036, EC 1.1.1.21). Catalysed by aldehyde reductase: 143191616.
- Links D-Glyceraldehyde and D-Glycerate. D-Glyceraldehyde + NAD+ + H2O <=> D-Glycerate + NADH + H+ (R01752, EC 1.2.1.3). Catalysed by aldehyde dehydrogenase (NAD+): 143195058, 143199983, 143203973; aldehyde dehydrogenase family 7 member A1: Aldh7A1.
- Links Triacylglycerol and 1,2-Diacyl-sn-glycerol. Triacylglycerol + H2O <=> 1,2-Diacyl-sn-glycerol + Fatty acid (R02250, EC 3.1.1.3). Catalysed by patatin-like phospholipase domain-containing protein 2: bmm (143204645).
- 1,2-Diacyl-sn-glycerol <=> Phosphatidate. Phosphatidate + H2O <=> 1,2-Diacyl-sn-glycerol + Orthophosphate (R02239, EC 3.1.3.4). Catalysed by phosphatidate phosphatase LPIN: Lpin (143196465); diacylglycerol diphosphate phosphatase / phosphatidate phosphatase: 143195582.
- Phosphatidylserine <=> Phosphatidylethanolamine. Phosphatidylserine <=> Phosphatidylethanolamine + CO2 (R02055, EC 4.1.1.65). Catalysed by phosphatidylserine decarboxylase: Pisd (143191221).
- Phosphatidylethanolamine <=> Phosphatidate. Phosphatidylethanolamine + H2O <=> Ethanolamine + Phosphatidate (R02051, EC 3.1.4.4). Catalysed by phospholipase D1/2: Pld (143194462); phospholipase D3/4: 143190334.
- Phosphatidylcholine <=> Phosphatidate. Phosphatidylcholine + H2O <=> Phosphatidate + Choline (R01310, EC 3.1.4.4). Catalysed by phospholipase D1/2: Pld; phospholipase D3/4: 143190334.
- Phosphatidate <=> 1-Acyl-sn-glycerol 3-phosphate. Phosphatidate + CoA <=> 1-Acyl-sn-glycerol 3-phosphate + Acyl-CoA (R02241, EC 2.3.1.51). Catalysed by lysophosphatidate acyltransferase: Agpat1 (143202316); lysocardiolipin and lysophospholipid acyltransferase: 143193902; lysophospholipid acyltransferase 1/2: oys (143199675); lysophosphatidic acid acyltransferase / lysophosphatidylinositol acyltransferase: 143202942.

This pathway is Biosynthesis of secondary metabolites - Rhynchophorus ferrugineus (red palm weevil).
KEGG pathway rfg01110
Class: Pathway map
